Cofactor and Prosthetic Group Metabolism in an organism or community that the file does not name
Subsystem of SRR9206234.asm1 (Gibbons-Lab/2021_microbiome_course_data), a genome-scale metabolic model of an organism or community that the file does not name. It holds 23 reactions and 27 genes.
The model file names no subsystems; reactions are grouped by the subsystem or pathway that their identifiers have in BiGG, VMH, KEGG or MetaCyc, so a group may be only a fragment of its pathway.

1. Alkaline phosphatase (Dihydroneopterin)
   2-Amino-4-hydroxy-6-(erythro-1,2,3-trihydroxypropyl)dihydropteridine triphosphate + 3 H2O -> Dihydroneopterin + 2 H+ + 3 Phosphate  (cytosol)
   Genes: k141_78_19

2. GTP cyclohydrolase II
   GTP + 3 H2O -> 2 5 Diamino 6 hydroxy 4 5 phosphoribosylamino pyrimidine + Formate + 2 H+ + Diphosphate  (cytosol)
   Genes: k141_86_199

3. ATP:GTP 3'-diphosphotransferase, EC 2.7.6.5
   ATP + GTP -> AMP + Guanosine 3'-diphosphate 5'-triphosphate + H+  (cytosol)
   Genes: k141_86_60
   Rhea 22088, 22089; KEGG R00429; MetaNetX MNXR100457

4. 6-hydroxymethyl-dihydropterin pyrophosphokinase
   6-hydroxymethyl dihydropterin + ATP -> 6-hydroxymethyl-dihydropterin pyrophosphate + AMP + H+  (cytosol)
   Genes: k141_80_20

5. Lipoate-ATP adenylate transferase
   ATP + H+ + Lipoate -> Lipoyl-AMP + Diphosphate  (cytosol)
   Genes: k141_29_81

6. Nicotinamide ribonucleotide phosphohydrolase
   H2O + NMN -> Phosphate + N Ribosylnicotinamide  (cytosol)
   Genes: k141_78_93

7. Purine-nucleoside phosphorylase
   Phosphate + N Ribosylnicotinamide <-> Nicotinamide + Alpha-D-Ribose 1-phosphate + H+  (cytosol)
   Genes: k141_94_21

8. Nucleotide phosphatase
   Nicotinate D-ribonucleoside + Phosphate <-> Nicotinate + Alpha-D-Ribose 1-phosphate + H+  (cytosol)
   Genes: k141_94_21

9. Pantothenate synthase
   Beta-Alanine + ATP + (R)-Pantoate -> AMP + (R)-Pantothenate + Diphosphate + H+  (cytosol)
   Genes: k141_94_247

10. Phosphopantothenate-cysteine ligase
   D-4'-Phosphopantothenate + CTP + L-Cysteine -> N-((R)-4-Phosphopantothenoyl)-L-cysteine + CMP + Diphosphate + H+  (cytosol)
   Genes: k141_18_27

11. Pyridoxal kinase
   ATP + Pyridoxal -> ADP + Pyridoxal 5'-phosphate + H+  (cytosol)
   Genes: k141_85_20

12. Riboflavin kinase
   ATP + Riboflavin C17H20N4O6 -> ADP + FMN C17H19N4O9P + H+  (cytosol)
   Genes: k141_47_12

13. FMN adenylyltransferase
   ATP + FMN C17H19N4O9P + H+ -> FAD + Diphosphate  (cytosol)
   Genes: k141_47_12

14. Riboflavin synthase
   4-(1-D-Ribitylamino)-5-aminouracil + 3,4-dihydroxy-2-butanone 4-phosphate -> 6,7-Dimethyl-8-(1-D-ribityl)lumazine + 2 H2O + Phosphate  (cytosol)
   Genes: k141_94_294

15. Staphyloferrin A Mediated Iron Acquisition
   Fe2+ + Staphyloferrin A <-> Iron bound extracellular staphyloferrin A  (extracellular space)
   Genes: k141_92_211

16. Staphyloferrin B Mediated Iron Acquisition
   Fe2+ + Staphyloferrin B <-> Iron bound extracellular staphyloferrin B  (extracellular space)
   Genes: k141_92_211

17. Superoxide dismutase
   2 Superoxide anion + 2 H+ -> Hydrogen peroxide + O2  (cytosol)
   Genes: k141_35_36

18. O-succinylbenzoate-CoA ligase
   ATP + CoA + O-Succinylbenzoate -> AMP + Diphosphate + O-Succinylbenzoyl-CoA  (cytosol)
   Genes: k141_34_15

19. Hydrogen peroxide reductase (thioredoxin), EC 1.11.1.15, 1.11.1.16
   Hydrogen peroxide + Reduced thioredoxin -> 2 H2O + Oxidized thioredoxin  (cytosol)
   Genes: k141_25_122 or k141_35_190 or k141_46_24 or k141_85_28 or k141_86_120 or (k141_25_122 and k141_46_24) or (k141_25_122 and k141_60_149) or (k141_46_24 and k141_85_28) or (k141_60_149 and k141_86_120) or (k141_85_28 and k141_86_120) or (k141_25_122 and k141_46_24 and k141_85_28) or (k141_60_91 and k141_60_92 and k141_86_120) or (k141_60_92 and k141_85_28 and k141_86_120)
   MetaNetX MNXR104815

20. Thiamine diphosphokinase
   ATP + Thiamin -> AMP + Thiamine diphosphate + H+  (cytosol)

21. Glycine-cleavage complex
   GcvH N6-(lipoyl)lysine + Glycine + H+ -> CO2 + S-Aminomethyldihydrolipoylprotein (gcvH)  (cytosol)
   Genes: k141_47_29 and k141_92_47

22. Glycine cleavage complex
   S-Aminomethyldihydrolipoylprotein (gcvH) + 5,6,7,8-Tetrahydrofolate -> Dihydrolipolprotein (gcvH) + 5,10-Methylenetetrahydrofolate + Ammonium  (cytosol)
   Genes: k141_47_29 and k141_60_67

23. Glycine-cleavage complex
   Dihydrolipolprotein (gcvH) + NAD+ <-> GcvH N6-(lipoyl)lysine + H+ + NADH  (cytosol)
   Genes: k141_26_77 and k141_47_29